Organism: Bos taurus
Category: Metabolite Pathway / Metabolic
Propagated by homology from SMP0033967

Description
A triglyceride (TG, triacylglycerol, TAG, or triacylglyceride) is an ester derived from glycerol and three fatty acids. Triglycerides are the main constituents of body fat in humans and other animals, as well as vegetable fat. They are also present in the blood to enable the bidirectional transference of adipose fat and blood glucose from the liver, and are a major component of human skin oils (Wikipedia). De novo biosynthesis of triglycerides is also known as the phosphatidic acid pathway, and it is mainly associated with the liver and adipose tissue. All membrane-localized enzymes are coloured dark green in the image. First, dihydroxyacetone phosphate (or glycerone phosphate) from glycolysis is used by the cytosolic enzyme glycerol-3-phosphate dehydrogenase [NAD(+)] to synthesize sn-glycerol 3-phosphate. Second, the mitochondrial outer membrane enzyme glycerol-3-phosphate acyltransferase esterifies an acyl-group to the sn-1 position of sn-glycerol 3-phosphate to form 1-acyl-sn-glycerol 3-phosphate (lysophosphatidic acid or LPA). The next three steps are localized to the endoplasmic reticulum membrane. The enzyme 1-acyl-sn-glycerol-3-phosphate acyltransferase converts LPA into phosphatidic acid (1,2-diacyl-sn-glycerol 3-phosphate) by esterifying an acyl-group to the sn-2 position of the glycerol backbone. Next, magnesium-dependent phosphatidate phosphatase catalyzes the conversion of phosphatidic acid into diacylglycerol. Last, the enzyme diacylglycerol O-acyltransferase synthesizes triacylglycerol from diacylglycerol and a fatty acyl-CoA.

Reactions
1. NADH + Dihydroxyacetone phosphate + Hydrogen Ion => NAD + Glycerol 3-phosphate; catalysed by Glycerol-3-phosphate dehydrogenase [NAD(+)], cytoplasmic (GPD1)
2. Eicosanoyl-CoA + Glycerol 3-phosphate => Coenzyme A + LPA(20:0/0:0); catalysed by Dihydroxyacetone phosphate acyltransferase (GNPAT)
3. Transport: LPA(20:0/0:0) [Mitochondrial Outer Membrane] => LPA(20:0/0:0) [Endoplasmic Reticulum Membrane]
4. LPA(20:0/0:0) + Anteisopentadecanoyl-CoA => Coenzyme A + PA(20:0/a-15:0); catalysed by 1-acyl-sn-glycerol-3-phosphate acyltransferase alpha (AGPAT1)
5. PA(20:0/a-15:0) + Water => Phosphate + DG(20:0/a-15:0/0:0); catalysed by Lipin 1 (LPIN1)
6. Anteisopentadecanoyl-CoA + DG(20:0/a-15:0/0:0) => Coenzyme A + TG(20:0/a-15:0/a-15:0); catalysed by Diacylglycerol O-acyltransferase 1 (DGAT1)

Linked pathways
Glycolysis via Dihydroxyacetone phosphate

Proteins
Glycerol-3-phosphate dehydrogenase [NAD(+)], cytoplasmic (GPD1, Q5EA88); Dihydroxyacetone phosphate acyltransferase (GNPAT, A4IF87); Lipin 1 (LPIN1, E1BPE8); Diacylglycerol O-acyltransferase 1 (DGAT1, Q8MK44); 1-acyl-sn-glycerol-3-phosphate acyltransferase alpha (AGPAT1, Q95JH2)

Metabolites
Anteisopentadecanoyl-CoA; Coenzyme A; DG(20:0/a-15:0/0:0); Dihydroxyacetone phosphate; Eicosanoyl-CoA; Glycerol 3-phosphate; Hydrogen Ion; LPA(20:0/0:0); NAD; NADH; PA(20:0/a-15:0); Phosphate; TG(20:0/a-15:0/a-15:0); Water

References
PMID 8944226, PMID 16305752, PMID 11860120, PMID 19393038, PMID 11827942, PMID 12077321

Pathway: De Novo Triacylglycerol Biosynthesis TG(20:0/a-15:0/a-15:0) (SMP0109299, PW110342)